Sterol Biosynthesis in an organism or community that the file does not name
Subsystem of iOpol (iAMB-RWTH-Aachen/Opol-GSMM), a genome-scale metabolic model of an organism or community that the file does not name. It holds 7 reactions and 3 genes.
The model file names no subsystems; reactions are grouped by the subsystem or pathway that their identifiers have in BiGG, VMH, KEGG or MetaCyc, so a group may be only a fragment of its pathway.

- CTP + (R)-Mevalonate => H+ + CDP + (R)-5-Phosphomevalonate in the cytosol. mevalonate kinase (ctp) (EC 2.7.1.36), no gene assigned.
- ATP + (R)-5-Phosphomevalonate => ADP + (R)-5-Diphosphomevalonate in the cytosol. phosphomevalonate kinase (EC 2.7.4.2), encoded by OGAPODRAFT_88509.
- ATP + (R)-5-Diphosphomevalonate => ADP + Phosphate + CO2 + Isopentenyl diphosphate in the cytosol. diphosphomevalonate decarboxylase (EC 4.1.1.33), encoded by OGAPODRAFT_97594.
- GTP + (R)-Mevalonate => H+ + GDP + (R)-5-Phosphomevalonate in the cytosol. mevalonate kinase (gtp) (EC 2.7.1.36), no gene assigned.
- UTP + (R)-Mevalonate => H+ + UDP + (R)-5-Phosphomevalonate in the cytosol. mevalonate kinase (utp) (EC 2.7.1.36), no gene assigned.
- CoA + 2 NADP + (R)-Mevalonate <=> 2 H+ + 2 NADPH + Hydroxymethylglutaryl-CoA in the cytosol. Hydroxymethylglutaryl CoA reductase (EC 1.1.1.34), encoded by OGAPODRAFT_15791.
- ATP + (R)-Mevalonate => ADP + H+ + (R)-5-Phosphomevalonate in the cytosol. mevalonate kinase (atp) (EC 2.7.1.36), no gene assigned.